gamma-linolenate biosynthesis II (animals) in Zea mays
Subsystem of Evidenced-Zma-Model_SEED_model (cropsinsilico/tissue-specific-FBA-models), a genome-scale metabolic model of Zea mays. It holds 4 reactions and 18 genes.
The model file names no subsystems; reactions are grouped by the subsystem or pathway that their identifiers have in BiGG, VMH, KEGG or MetaCyc, so a group may be only a fragment of its pathway.

reaction | equation | compartment | EC | gene rule | PMID
rxn25762_c0: RXN-9673 | CoA + Linoleate + ATP -> PPi + AMP + Linoleoyl-CoA + H+ | cytosol_0 | 6.2.1.3 | GRMZM2G117064_T01.CDS or GRMZM2G101875_T01.CDS or GRMZM2G118286_T01.CDS or GRMZM2G101875_T02.CDS or GRMZM2G059381_T03.CDS or GRMZM2G059381_T01.CDS or GRMZM2G176546_T01.CDS or GRMZM2G104847_T01.CDS or GRMZM2G152127_T01.CDS or GRMZM2G002614_T01.CDS or GRMZM2G079236_T02.CDS or GRMZM2G104847_T02.CDS or GRMZM2G101875_T03.CDS or GRMZM5G840955_T01.CDS or GRMZM2G079236_T01.CDS or GRMZM2G059381_T02.CDS or GRMZM2G339336_T01.CDS or GRMZM5G861300_T01.CDS | -
rxn33405_d0: RXN-9673 | CoA + Linoleate + ATP <-> PPi + AMP + Linoleoyl-CoA + H+ | plastid_0 | 6.2.1.3 | GRMZM2G118286_T01.CDS or GRMZM2G117064_T01.CDS | -
rxn33403_r0: RXN-9673 | CoA + Linoleate + ATP -> PPi + AMP + Linoleoyl-CoA + H+ | endoplasmic_Reticulum_0 | 6.2.1.3 | GRMZM2G117064_T01.CDS or GRMZM2G079236_T02.CDS or GRMZM2G101875_T01.CDS or GRMZM2G118286_T01.CDS or GRMZM2G101875_T02.CDS or GRMZM2G101875_T03.CDS or GRMZM5G840955_T01.CDS or GRMZM2G079236_T01.CDS or GRMZM2G339336_T01.CDS | -
rxn33433_x0: RXN-9673 | CoA + Linoleate + ATP -> PPi + AMP + Linoleoyl-CoA + H+ | peroxisome_0 | 6.2.1.3 | GRMZM2G059381_T03.CDS or GRMZM2G176546_T01.CDS or GRMZM2G059381_T01.CDS or GRMZM2G059381_T02.CDS | -